One subsystem of ML_bin_16_pep (JianfengLiu1/Biohydrogen_GEMs_iMeta), a genome-scale metabolic model of an organism or community that the file does not name: 96 reactions and 73 genes.
The model file names no subsystems; reactions are grouped by the subsystem or pathway that their identifiers have in BiGG, VMH, KEGG or MetaCyc, so a group may be only a fragment of its pathway.

reaction | equation | compartment | EC | gene rule | PMID
3  CMP transport in via proton symport | 3 CMP [extracellular space] + H+ [extracellular space] → 3 CMP [cytosol] + H+ [cytosol] | several | - | - | -
N-Acetyl-D-glucosamine transport via PEP:Pyr PTS | N-Acetyl-D-glucosamine [extracellular space] + Phosphoenolpyruvate [cytosol] → N-Acetyl-D-glucosamine 6-phosphate [cytosol] + Pyruvate [cytosol] | several | - | ML_bin_16_GM000981 | -
Galactose transport via PTS | D-Galactose [extracellular space] + Phosphoenolpyruvate [cytosol] ⇌ D-Galactose 6-phosphate [cytosol] + Pyruvate [cytosol] | several | - | ML_bin_16_GM000981 | -
L-alanine transport via ABC system | L-Alanine [extracellular space] + ATP [cytosol] + H2O [cytosol] → ADP [cytosol] + L-Alanine [cytosol] + H+ [cytosol] + Phosphate [cytosol] | several | - | ML_bin_16_GM000462 or ML_bin_16_GM000463 or (ML_bin_16_GM001444 and ML_bin_16_GM001447 and ML_bin_16_GM002154 and ML_bin_16_GM002156) | -
AMP transport inout via proton symport | AMP [extracellular space] + H+ [extracellular space] → AMP [cytosol] + H+ [cytosol] | several | - | - | -
Arbutin transport via PEPPyr PTS | Arbutin [extracellular space] + Phosphoenolpyruvate [cytosol] → Arbutin 6-phosphate [cytosol] + Pyruvate [cytosol] | several | - | ML_bin_16_GM000981 | -
L-arabinose transport via proton symport | L-Arabinose [extracellular space] + H+ [extracellular space] → L-Arabinose [cytosol] + H+ [cytosol] | several | - | ML_bin_16_GM002423 | -
L-aspartate transport via ABC system | L-Aspartate [extracellular space] + ATP [cytosol] + H2O [cytosol] → ADP [cytosol] + L-Aspartate [cytosol] + H+ [cytosol] + Phosphate [cytosol] | several | 3.6.3.21 | ML_bin_16_GM000462 or ML_bin_16_GM000463 or (ML_bin_16_GM000462 and ML_bin_16_GM000463) | -
Calcium efflux  via ABC system | ATP [cytosol] + Calcium [cytosol] + H2O [cytosol] → ADP [cytosol] + Calcium [extracellular space] + H+ [cytosol] + Phosphate [cytosol] | several | 3.6.3.8 | ML_bin_16_GM002286 | -
Oligo-cellulose (6) transport via ABC system | ATP [cytosol] + Cellulose (n=6 repeating units) [extracellular space] + H2O [cytosol] → ADP [cytosol] + Cellulose (n=6 repeating units) [cytosol] + H+ [cytosol] + Phosphate [cytosol] | several | - | ML_bin_16_GM001426 and ML_bin_16_GM001427 and ML_bin_16_GM001428 and ML_bin_16_GM001429 and ML_bin_16_GM001430 | -
Cellobiose transport via ATP transporter | ATP [cytosol] + Cellobiose [extracellular space] + H2O [cytosol] → ADP [cytosol] + Cellobiose [cytosol] + H+ [cytosol] + Phosphate [cytosol] | several | - | ML_bin_16_GM001426 and ML_bin_16_GM001427 and ML_bin_16_GM001428 and ML_bin_16_GM001429 and ML_bin_16_GM001430 | -
Oligo-cellulose transport via ABC system | ATP [cytosol] + Cellulose (n=4 repeating units) [extracellular space] + H2O [cytosol] → ADP [cytosol] + Cellulose (n=4 repeating units) [cytosol] + H+ [cytosol] + Phosphate [cytosol] | several | - | ML_bin_16_GM001426 and ML_bin_16_GM001427 and ML_bin_16_GM001428 and ML_bin_16_GM001429 and ML_bin_16_GM001430 | -
Choline sulfate transport in via ABC system | ATP [cytosol] + Choline sulfate [extracellular space] + H2O [cytosol] → ADP [cytosol] + Choline sulfate [cytosol] + H+ [cytosol] + Phosphate [cytosol] | several | - | (ML_bin_16_GM002224 and ML_bin_16_GM002226) or (ML_bin_16_GM002224 and ML_bin_16_GM002226 and ML_bin_16_GM002227) | -
L cystine transport via ABC system | ATP [cytosol] + L-Cystathionine [extracellular space] + H2O [cytosol] → ADP [cytosol] + L-Cystathionine [cytosol] + H+ [cytosol] + Phosphate [cytosol] | several | - | - | -
L-cysteine transport via ABC system | ATP [cytosol] + L-Cysteine [extracellular space] + H2O [cytosol] → ADP [cytosol] + L-Cysteine [cytosol] + H+ [cytosol] + Phosphate [cytosol] | several | 3.6.3.21 | ML_bin_16_GM000462 or ML_bin_16_GM000463 or (ML_bin_16_GM000331 and ML_bin_16_GM000463) | -
Dextrin transport in via proton symport | Dextrin [extracellular space] + H+ [extracellular space] → Dextrin [cytosol] + H+ [cytosol] | several | - | - | -
Dipeptide transport via ABC system  ala asp | Ala L asp L [extracellular space] + ATP [cytosol] + H2O [cytosol] → ADP [cytosol] + Ala L asp L [cytosol] + H+ [cytosol] + Phosphate [cytosol] | several | - | ML_bin_16_GM002075 and ML_bin_16_GM002076 and ML_bin_16_GM002077 and ML_bin_16_GM002079 | -
Dipeptide transport via ABC system  gly glu | ATP [cytosol] + Gly glu L [extracellular space] + H2O [cytosol] → ADP [cytosol] + Gly glu L [cytosol] + H+ [cytosol] + Phosphate [cytosol] | several | - | ML_bin_16_GM002075 and ML_bin_16_GM002076 and ML_bin_16_GM002077 and ML_bin_16_GM002079 | -
Dipeptide transport via ABC system  met ala | ATP [cytosol] + H2O [cytosol] + Met L ala L C8H16N2O3S [extracellular space] → ADP [cytosol] + H+ [cytosol] + Met L ala L C8H16N2O3S [cytosol] + Phosphate [cytosol] | several | - | ML_bin_16_GM002075 and ML_bin_16_GM002076 and ML_bin_16_GM002077 and ML_bin_16_GM002079 | -
Dipeptide transport via ABC system  gly asp | ATP [cytosol] + Gly asp L [extracellular space] + H2O [cytosol] → ADP [cytosol] + Gly asp L [cytosol] + H+ [cytosol] + Phosphate [cytosol] | several | - | ML_bin_16_GM002075 and ML_bin_16_GM002076 and ML_bin_16_GM002077 and ML_bin_16_GM002079 | -
Dipeptide transport via ABC system  gly pro L | ATP [cytosol] + Gly pro L C7H12N2O3 [extracellular space] + H2O [cytosol] → ADP [cytosol] + Gly pro L C7H12N2O3 [cytosol] + H+ [cytosol] + Phosphate [cytosol] | several | - | ML_bin_16_GM002075 and ML_bin_16_GM002076 and ML_bin_16_GM002077 and ML_bin_16_GM002079 | -
Dipeptide transport via ABC system  cgly | ATP [cytosol] + Cys Gly [extracellular space] + H2O [cytosol] → ADP [cytosol] + Cys Gly [cytosol] + H+ [cytosol] + Phosphate [cytosol] | several | - | ML_bin_16_GM002075 and ML_bin_16_GM002076 and ML_bin_16_GM002077 and ML_bin_16_GM002079 | -
Dipeptide transport via ABC system  ala glu | Ala L glu L [extracellular space] + ATP [cytosol] + H2O [cytosol] → ADP [cytosol] + Ala L glu L [cytosol] + H+ [cytosol] + Phosphate [cytosol] | several | - | ML_bin_16_GM002075 and ML_bin_16_GM002076 and ML_bin_16_GM002077 and ML_bin_16_GM002079 | -
Dipeptide transport via ABC system  gly asn | ATP [cytosol] + Gly asn L [extracellular space] + H2O [cytosol] → ADP [cytosol] + Gly asn L [cytosol] + H+ [cytosol] + Phosphate [cytosol] | several | - | ML_bin_16_GM002075 and ML_bin_16_GM002076 and ML_bin_16_GM002077 and ML_bin_16_GM002079 | -
DTMP transport inout via proton symport | DTMP [extracellular space] + H+ [extracellular space] → DTMP [cytosol] + H+ [cytosol] | several | - | - | -
Iron (III) transport via ABC system | ATP [cytosol] + Iron (Fe3+) [extracellular space] + H2O [cytosol] → ADP [cytosol] + Iron (Fe3+) [cytosol] + H+ [cytosol] + Phosphate [cytosol] | several | 3.6.3.30 | ML_bin_16_GM000400 or ML_bin_16_GM000401 or ML_bin_16_GM001351 or (ML_bin_16_GM000400 and ML_bin_16_GM000401) | -
Formate transport in via proton symport | Formate [extracellular space] + H+ [extracellular space] → Formate [cytosol] + H+ [cytosol] | several | - | ML_bin_16_GM000736 | -
D-fructose transport via PEP:Pyr PTS | D-Fructose [extracellular space] + Phosphoenolpyruvate [cytosol] → D-Fructose 1-phosphate [cytosol] + Pyruvate [cytosol] | several | - | ML_bin_16_GM000981 or ML_bin_16_GM001302 or (ML_bin_16_GM000981 and ML_bin_16_GM001836) | -
Galactitol transport via PEP:Pyr PTS | Galactitol [extracellular space] + Phosphoenolpyruvate [cytosol] → Galactitol 1-phosphate [cytosol] + Pyruvate [cytosol] | several | - | ML_bin_16_GM000981 | -
D-glucosamine transport via PEP:Pyr PTS | D-Glucosamine [extracellular space] + Phosphoenolpyruvate [cytosol] → D-Glucosamine 6-phosphate [cytosol] + Pyruvate [cytosol] | several | - | ML_bin_16_GM000981 | -
D-glucose transport via ABC system | ATP [cytosol] + D-Glucose [extracellular space] + H2O [cytosol] → ADP [cytosol] + D-Glucose [cytosol] + H+ [cytosol] + Phosphate [cytosol] | several | 3.6.3.17 | ML_bin_16_GM002423 or (ML_bin_16_GM001515 and ML_bin_16_GM001826) or (ML_bin_16_GM002422 and ML_bin_16_GM002423) | -
D-glucose transport via PEP:Pyr PTS | D-Glucose [extracellular space] + Phosphoenolpyruvate [cytosol] → D-Glucose 6-phosphate [cytosol] + Pyruvate [cytosol] | several | - | ML_bin_16_GM000981 | -
L-glutamine transport via ABC system | ATP [cytosol] + L-Glutamine [extracellular space] + H2O [cytosol] → ADP [cytosol] + L-Glutamine [cytosol] + H+ [cytosol] + Phosphate [cytosol] | several | 3.6.3.21 | ML_bin_16_GM000462 or ML_bin_16_GM000463 or ML_bin_16_GM001093 | -
L-glutamate transport via ABC system | ATP [cytosol] + L-Glutamate [extracellular space] + H2O [cytosol] → ADP [cytosol] + L-Glutamate [cytosol] + H+ [cytosol] + Phosphate [cytosol] | several | 3.6.3.21 | ML_bin_16_GM000462 or ML_bin_16_GM000463 or (ML_bin_16_GM000462 and ML_bin_16_GM000463) | -
Glycine betaine transport via ABC system | ATP [cytosol] + Glycine betaine [extracellular space] + H2O [cytosol] → ADP [cytosol] + Glycine betaine [cytosol] + H+ [cytosol] + Phosphate [cytosol] | several | - | ML_bin_16_GM002224 or ML_bin_16_GM002225 or ML_bin_16_GM002226 or (ML_bin_16_GM002224 and ML_bin_16_GM002226 and ML_bin_16_GM002227) | -
Sn-Glycerol 3-phosphate transport via ABC system | ATP [cytosol] + Glycerol 3-phosphate [extracellular space] + H2O [cytosol] → ADP [cytosol] + Glycerol 3-phosphate [cytosol] + H+ [cytosol] + Phosphate [cytosol] | several | 3.6.3.20 | ML_bin_16_GM001215 or (ML_bin_16_GM001214 and ML_bin_16_GM002422 and ML_bin_16_GM002423) | -
Glycine transport via ABC system | ATP [cytosol] + Glycine [periplasm] + H2O [cytosol] → ADP [cytosol] + Glycine [cytosol] + H+ [cytosol] + Phosphate [cytosol] | several | - | ML_bin_16_GM000104 and ML_bin_16_GM000266 and ML_bin_16_GM000267 | -
Glutathione transport | ATP [cytosol] + Reduced glutathione [extracellular space] + H2O [cytosol] → ADP [cytosol] + Reduced glutathione [cytosol] + H+ [cytosol] + Phosphate [cytosol] | several | - | ML_bin_16_GM000132 or (ML_bin_16_GM000331 and ML_bin_16_GM000463) or (ML_bin_16_GM000462 and ML_bin_16_GM000463) | -
H2s transport (diffusion) | Hydrogen sulfide [cytosol] ⇌ Hydrogen sulfide [extracellular space] | several | - | none (spontaneous) | -
Hexadecanoate transport via proton symport | H+ [periplasm] + Hexadecanoate (n-C16:0) [periplasm] → H+ [cytosol] + Hexadecanoate (n-C16:0) [cytosol] | several | - | - | -
L-histidine transport via ABC system | ATP [cytosol] + H2O [cytosol] + L-Histidine [extracellular space] → ADP [cytosol] + H+ [cytosol] + L-Histidine [cytosol] + Phosphate [cytosol] | several | 3.6.3.21 | ML_bin_16_GM000462 or ML_bin_16_GM000463 | -
L-isoleucine transport via ABC system | ATP [cytosol] + H2O [cytosol] + L-Isoleucine [extracellular space] → ADP [cytosol] + H+ [cytosol] + L-Isoleucine [cytosol] + Phosphate [cytosol] | several | - | ML_bin_16_GM000462 or ML_bin_16_GM000463 or (ML_bin_16_GM001444 and ML_bin_16_GM001447 and ML_bin_16_GM002154 and ML_bin_16_GM002156) | -
Potassium transport via uniport (facilitated diffusion) | Potassium [extracellular space] ⇌ Potassium [cytosol] | several | - | ML_bin_16_GM001499 and ML_bin_16_GM001500 | -
LACLt2 | L-Lactate [extracellular space] ⇌ L-Lactate [cytosol] | several | - | ML_bin_16_GM001780 | -
Lactose transport via ABC system (import) | ATP [cytosol] + H2O [cytosol] + Lactose [extracellular space] → ADP [cytosol] + H+ [cytosol] + Lactose [cytosol] + Phosphate [cytosol] | several | - | ML_bin_16_GM002423 | -
L-leucine transport via ABC system | ATP [cytosol] + H2O [cytosol] + L-Leucine [extracellular space] → ADP [cytosol] + H+ [cytosol] + L-Leucine [cytosol] + Phosphate [cytosol] | several | - | ML_bin_16_GM000462 or ML_bin_16_GM000463 or (ML_bin_16_GM001444 and ML_bin_16_GM001447 and ML_bin_16_GM002154 and ML_bin_16_GM002156) | -
MALTHPabc | ATP [cytosol] + H2O [cytosol] + Maltoheptaose [extracellular space] → ADP [cytosol] + H+ [cytosol] + Maltoheptaose [cytosol] + Phosphate [cytosol] | several | - | ML_bin_16_GM001515 and ML_bin_16_GM001826 | -
Maltose transport via ABC system | ATP [cytosol] + H2O [cytosol] + Maltose [extracellular space] → ADP [cytosol] + H+ [cytosol] + Maltose [cytosol] + Phosphate [cytosol] | several | 3.6.3.19 | ML_bin_16_GM002423 or (ML_bin_16_GM001230 and ML_bin_16_GM001231) or (ML_bin_16_GM001515 and ML_bin_16_GM001826) or (ML_bin_16_GM002422 and ML_bin_16_GM002423) | -
Maltose transport via PEP:Pyr PTS | Maltose [extracellular space] + Phosphoenolpyruvate [cytosol] → Maltose 6'-phosphate [cytosol] + Pyruvate [cytosol] | several | - | ML_bin_16_GM000981 | -
Mannobiose transport via ABC transporter | ATP [cytosol] + H2O [cytosol] + Mannobiose (beta-1,4) [extracellular space] → ADP [cytosol] + H+ [cytosol] + Mannobiose (beta-1,4) [cytosol] + Phosphate [cytosol] | several | - | ML_bin_16_GM001426 and ML_bin_16_GM001427 and ML_bin_16_GM001428 and ML_bin_16_GM001429 and ML_bin_16_GM001430 | -
Mannotriose transport via ABC transporter | ATP [cytosol] + H2O [cytosol] + Mannotriose (beta-1,4) [extracellular space] → ADP [cytosol] + H+ [cytosol] + Mannotriose (beta-1,4) [cytosol] + Phosphate [cytosol] | several | - | ML_bin_16_GM001426 and ML_bin_16_GM001427 and ML_bin_16_GM001428 and ML_bin_16_GM001429 and ML_bin_16_GM001430 | -
Mannotetraose transport via ABC transporter | ATP [cytosol] + H2O [cytosol] + Mannotetraose [extracellular space] → ADP [cytosol] + H+ [cytosol] + Mannotetraose [cytosol] + Phosphate [cytosol] | several | - | ML_bin_16_GM001426 and ML_bin_16_GM001427 and ML_bin_16_GM001428 and ML_bin_16_GM001429 and ML_bin_16_GM001430 | -
D-mannose transport via PEP:Pyr PTS | D-Mannose [extracellular space] + Phosphoenolpyruvate [cytosol] → D-Mannose 6-phosphate [cytosol] + Pyruvate [cytosol] | several | - | ML_bin_16_GM000981 or ML_bin_16_GM001302 | -
D-methionine transport via ABC system | ATP [cytosol] + H2O [cytosol] + D-Methionine [extracellular space] → ADP [cytosol] + H+ [cytosol] + D-Methionine [cytosol] + Phosphate [cytosol] | several | - | ML_bin_16_GM000331 | -
L-methionine transport via ABC system | ATP [cytosol] + H2O [cytosol] + L-Methionine [extracellular space] → ADP [cytosol] + H+ [cytosol] + L-Methionine [cytosol] + Phosphate [cytosol] | several | - | ML_bin_16_GM000331 or ML_bin_16_GM000462 or ML_bin_16_GM000463 | -
Magnesium transport in/out via permease (no H+) | Magnesium [cytosol] ⇌ Magnesium [extracellular space] | several | - | ML_bin_16_GM000245 | -
Mannitol transport via PEP:Pyr PTS | D-Mannitol [extracellular space] + Phosphoenolpyruvate [cytosol] → D-Mannitol 1-phosphate [cytosol] + Pyruvate [cytosol] | several | - | ML_bin_16_GM000981 | -
Manganese transport via ABC system | ATP [cytosol] + H2O [cytosol] + Manganese [extracellular space] → ADP [cytosol] + H+ [cytosol] + Manganese [cytosol] + Phosphate [cytosol] | several | 3.6.3.35 | - | -
Manganese transport in via proton symport | H+ [extracellular space] + Manganese [extracellular space] → H+ [cytosol] + Manganese [cytosol] | several | - | - | -
Methanesulfonate transport via ABC system | ATP [cytosol] + H2O [cytosol] + Methanesulfonate [extracellular space] → ADP [cytosol] + H+ [cytosol] + Methanesulfonate [cytosol] + Phosphate [cytosol] | several | - | ML_bin_16_GM001096 and ML_bin_16_GM001201 | -
Sodium proton antiporter (H:NA is 2) | 2 H+ [extracellular space] + Sodium [cytosol] → 2 H+ [cytosol] + Sodium [extracellular space] | several | - | ML_bin_16_GM000372 or ML_bin_16_GM000873 | -
Nitrite transport in via proton symport, reversible | H+ [extracellular space] + Nitrite [extracellular space] → H+ [cytosol] + Nitrite [cytosol] | several | - | ML_bin_16_GM001280 | -
Nitrate transport in via proton symport | H+ [extracellular space] + Nitrate [extracellular space] → H+ [cytosol] + Nitrate [cytosol] | several | - | ML_bin_16_GM001280 | -
Phosphate transport via ABC system | ATP [cytosol] + H2O [cytosol] + Phosphate [extracellular space] → ADP [cytosol] + H+ [cytosol] + 2 Phosphate [cytosol] | several | 3.6.3.27 | ML_bin_16_GM001787 or (ML_bin_16_GM001220 and ML_bin_16_GM001221) or (ML_bin_16_GM001787 and ML_bin_16_GM001788 and ML_bin_16_GM001789 and ML_bin_16_GM001790) | -
Inorganic diphosphatase (sodium translocation) | H2O [cytosol] + Sodium [cytosol] + Diphosphate [cytosol] → H+ [cytosol] + Sodium [extracellular space] + 2 Phosphate [cytosol] | several | - | ML_bin_16_GM001555 | -
Diphosphate transport in via ABC system | ATP [cytosol] + H2O [cytosol] + Diphosphate [extracellular space] → ADP [cytosol] + H+ [cytosol] + Phosphate [cytosol] + Diphosphate [cytosol] | several | - | ML_bin_16_GM001787 | -
Tripeptide Opp3 transport | ATP [cytosol] + H2O [cytosol] + Proline-histidine-glutamine tripeptide [extracellular space] → ADP [cytosol] + H+ [cytosol] + Phosphate [cytosol] + Proline-histidine-glutamine tripeptide [cytosol] | several | - | ML_bin_16_GM000132 and ML_bin_16_GM002079 | -
L-proline transport via ABC system | ATP [cytosol] + H2O [cytosol] + L-Proline [extracellular space] → ADP [cytosol] + H+ [cytosol] + Phosphate [cytosol] + L-Proline [cytosol] | several | - | ML_bin_16_GM000462 or ML_bin_16_GM000463 or ML_bin_16_GM002224 or (ML_bin_16_GM002226 and ML_bin_16_GM002227) | -
Putrescine transport via ABC system | ATP [cytosol] + H2O [cytosol] + Putrescine [extracellular space] → ADP [cytosol] + H+ [cytosol] + Phosphate [cytosol] + Putrescine [cytosol] | several | 3.6.3.31 | ML_bin_16_GM001351 | -
Riboflavin transport in via proton symport | H+ [extracellular space] + Riboflavin C17H20N4O6 [extracellular space] → H+ [cytosol] + Riboflavin C17H20N4O6 [cytosol] | several | - | - | -
Tripeptide transport | ATP [cytosol] + H2O [cytosol] + Serine-glutamine-glycine tripeptide [extracellular space] → ADP [cytosol] + H+ [cytosol] + Phosphate [cytosol] + Serine-glutamine-glycine tripeptide [cytosol] | several | - | ML_bin_16_GM000132 and ML_bin_16_GM002079 | -
Spermidine transport via ABC system | ATP [cytosol] + H2O [cytosol] + Spermidine [extracellular space] → ADP [cytosol] + H+ [cytosol] + Phosphate [cytosol] + Spermidine [cytosol] | several | 3.6.3.31 | ML_bin_16_GM001351 | -
Sucrose ABC transporter (periplasm) | ATP [cytosol] + H2O [cytosol] + Sucrose [periplasm] → ADP [cytosol] + H+ [cytosol] + Phosphate [cytosol] + Sucrose [cytosol] | several | - | ML_bin_16_GM002111 and ML_bin_16_GM002203 and ML_bin_16_GM002204 and ML_bin_16_GM002205 | -
Sucrose transport via PEP:Pyr PTS | Phosphoenolpyruvate [cytosol] + Sucrose [extracellular space] → Pyruvate [cytosol] + Sucrose 6-phosphate [cytosol] | several | - | ML_bin_16_GM000981 | -
Sulfate transport via ABC system | ATP [cytosol] + H2O [cytosol] + Sulfate [extracellular space] → ADP [cytosol] + H+ [cytosol] + Phosphate [cytosol] + Sulfate [cytosol] | several | 3.6.3.25 | ML_bin_16_GM001351 | -
Taurine transport via ABC system | ATP [cytosol] + H2O [cytosol] + Taurine [extracellular space] → ADP [cytosol] + H+ [cytosol] + Phosphate [cytosol] + Taurine [cytosol] | several | 3.6.3.36 | ML_bin_16_GM000502 or ML_bin_16_GM000569 or (ML_bin_16_GM001096 and ML_bin_16_GM001201) | -
Thiamine transport via ABC system | ATP [cytosol] + H2O [cytosol] + Thiamin [extracellular space] → ADP [cytosol] + H+ [cytosol] + Phosphate [cytosol] + Thiamin [cytosol] | several | - | ML_bin_16_GM001244 | -
Trehalose  transport via ABC system | ATP [cytosol] + H2O [cytosol] + Trehalose [extracellular space] → ADP [cytosol] + H+ [cytosol] + Phosphate [cytosol] + Trehalose [cytosol] | several | - | ML_bin_16_GM001515 and ML_bin_16_GM001826 | -
Trehalose transport via PEP:Pyr PTS | Phosphoenolpyruvate [cytosol] + Trehalose [extracellular space] → Pyruvate [cytosol] + Alpha,alpha'-Trehalose 6-phosphate [cytosol] | several | 2.7.1.69 | ML_bin_16_GM000981 | -
Uracil transport in via proton symport | H+ [extracellular space] + Uracil [extracellular space] → H+ [cytosol] + Uracil [cytosol] | several | - | ML_bin_16_GM001265 | -
L-valine transport via ABC system | ATP [cytosol] + H2O [cytosol] + L-Valine [extracellular space] → ADP [cytosol] + H+ [cytosol] + Phosphate [cytosol] + L-Valine [cytosol] | several | - | ML_bin_16_GM000462 or ML_bin_16_GM000463 or (ML_bin_16_GM001444 and ML_bin_16_GM001447 and ML_bin_16_GM002154 and ML_bin_16_GM002156) | -
D-xylose transport via ABC system | ATP [cytosol] + H2O [cytosol] + D-Xylose [extracellular space] → ADP [cytosol] + H+ [cytosol] + Phosphate [cytosol] + D-Xylose [cytosol] | several | - | ML_bin_16_GM000793 or ML_bin_16_GM002078 | -
D-xylose transport in via proton symport | H+ [extracellular space] + D-Xylose [extracellular space] → H+ [cytosol] + D-Xylose [cytosol] | several | - | ML_bin_16_GM002423 | -
Acetoin transport via ABC system | R Acetoin [extracellular space] + ATP [cytosol] + H2O [cytosol] → R Acetoin [cytosol] + ADP [cytosol] + H+ [cytosol] + Phosphate [cytosol] | several | - | ML_bin_16_GM000141 or ML_bin_16_GM002070 | -
Acetoin efflux  via ABC system | R Acetoin [cytosol] + ATP [cytosol] + H2O [cytosol] → R Acetoin [extracellular space] + ADP [cytosol] + H+ [cytosol] + Phosphate [cytosol] | several | - | ML_bin_16_GM000141 | -
Choline transport via ABC system | ATP [cytosol] + Choline [extracellular space] + H2O [cytosol] → ADP [cytosol] + Choline [cytosol] + H+ [cytosol] + Phosphate [cytosol] | several | - | ML_bin_16_GM002224 or ML_bin_16_GM002225 or (ML_bin_16_GM002224 and ML_bin_16_GM002226) or (ML_bin_16_GM002224 and ML_bin_16_GM002226 and ML_bin_16_GM002227) | -
T00114b | ATP [cytosol] + Choline [cytosol] + H2O [cytosol] → ADP [cytosol] + Choline [extracellular space] + H+ [cytosol] + Phosphate [cytosol] | several | - | ML_bin_16_GM002224 | -
Cobalt (Co+2) transport via diffusion (extracellular to cytoplasm) | Co2+ [cytosol] ⇌ Co2+ [extracellular space] | several | - | ML_bin_16_GM000245 | -
Cobalt transport via ABC system | ATP [cytosol] + Co2+ [extracellular space] + H2O [cytosol] → ADP [cytosol] + Co2+ [cytosol] + H+ [cytosol] + Phosphate [cytosol] | several | - | ML_bin_16_GM000042 or ML_bin_16_GM001620 | -
Copper transport via ABC system | ATP [cytosol] + Copper [extracellular space] + H2O [cytosol] → ADP [cytosol] + Copper [cytosol] + H+ [cytosol] + Phosphate [cytosol] | several | 3.6.3.4 | ML_bin_16_GM001945 | -
Copper export via ATPase | ATP [cytosol] + Copper [cytosol] + H2O [cytosol] → ADP [cytosol] + Copper [extracellular space] + H+ [cytosol] + Phosphate [cytosol] | several | 3.6.3.4 | ML_bin_16_GM001945 | -
D-ribose transport via ABC system | ATP [cytosol] + H2O [cytosol] + D-Ribose [extracellular space] → ADP [cytosol] + H+ [cytosol] + Phosphate [cytosol] + D-Ribose [cytosol] | several | 3.6.3.17 | ML_bin_16_GM000793 or ML_bin_16_GM000975 or ML_bin_16_GM002423 or (ML_bin_16_GM001515 and ML_bin_16_GM001826) or (ML_bin_16_GM002422 and ML_bin_16_GM002423) | -
D ribose transport out via ABC system | ATP [cytosol] + H2O [cytosol] + D-Ribose [cytosol] → ADP [cytosol] + H+ [cytosol] + Phosphate [cytosol] + D-Ribose [extracellular space] | several | - | ML_bin_16_GM000975 | -
Boundary reactions, extracellular space, both ways: Methanethiol; Coenzyme A; Chloride.

Subsystem: Transport